# Cardiolipin Biosynthesis CL(8:0/13:0/i-18:0/21:0) (SMP0307102)

Organism: Mus musculus
Category: Metabolite Pathway / Metabolic

## Description
Cardiolipin (CL) is an important component of the inner mitochondrial membrane where it constitutes about 20% of the total lipid composition. It is essential for the optimal function of numerous enzymes that are involved in mitochondrial energy metabolism (Wikipedia). Cardiolipin biosynthesis occurs mainly in the mitochondria, but there also exists an alternative synthesis route for CDP-diacylglycerol that takes place in the endoplasmic reticulum. This second route may supplement this pathway. All membrane-localized enzymes are coloured dark green in the image. First, dihydroxyacetone phosphate (or glycerone phosphate) from glycolysis is used by the cytosolic enzyme glycerol-3-phosphate dehydrogenase [NAD(+)] to synthesize sn-glycerol 3-phosphate. Second, the mitochondrial outer membrane enzyme glycerol-3-phosphate acyltransferase esterifies an acyl-group to the sn-1 position of sn-glycerol 3-phosphate to form 1-acyl-sn-glycerol 3-phosphate (lysophosphatidic acid or LPA). Third, the enzyme 1-acyl-sn-glycerol-3-phosphate acyltransferase converts LPA into phosphatidic acid (PA or 1,2-diacyl-sn-glycerol 3-phosphate) by esterifying an acyl-group to the sn-2 position of the glycerol backbone. PA is then transferred to the inner mitochondrial membrane to continue cardiolipin synthesis. Fourth, magnesium-dependent phosphatidate cytidylyltransferase catalyzes the conversion of PA into CDP-diacylglycerol. Fifth, CDP-diacylglycerol--glycerol-3-phosphate 3-phosphatidyltransferase synthesizes phosphatidylglycerophosphate (PGP). Sixth, phosphatidylglycerophosphatase and protein-tyrosine phosphatase dephosphorylates PGP to form phosphatidylglycerol (PG). Last, cardiolipin synthase catalyzes the synthesis of cardiolipin by transferring a phosphatidyl group from a second CDP-diacylglycerol to PG. It requires a divalent metal cation cofactor.

## References
PMID 3027100, PMID 3755721, PMID 3015943, PMID 1721057, PMID 16682971, PMID 16141072